De Novo Triacylglycerol Biosynthesis TG(10:0/12:0/14:0) (SMP0104748, PW105789)

Organism: Rattus norvegicus
Category: Metabolic

Summary:
A triglyceride (TG, triacylglycerol, TAG, or triacylglyceride) is an ester derived from glycerol and three fatty acids. Triglycerides are the main constituents of body fat in humans and other animals, as well as vegetable fat. They are also present in the blood to enable the bidirectional transference of adipose fat and blood glucose from the liver, and are a major component of human skin oils (Wikipedia). De novo biosynthesis of triglycerides is also known as the phosphatidic acid pathway, and it is mainly associated with the liver and adipose tissue. All membrane-localized enzymes are coloured dark green in the image. First, dihydroxyacetone phosphate (or glycerone phosphate) from glycolysis is used by the cytosolic enzyme glycerol-3-phosphate dehydrogenase [NAD(+)] to synthesize sn-glycerol 3-phosphate. Second, the mitochondrial outer membrane enzyme glycerol-3-phosphate acyltransferase esterifies an acyl-group to the sn-1 position of sn-glycerol 3-phosphate to form 1-acyl-sn-glycerol 3-phosphate (lysophosphatidic acid or LPA). The next three steps are localized to the endoplasmic reticulum membrane. The enzyme 1-acyl-sn-glycerol-3-phosphate acyltransferase converts LPA into phosphatidic acid (1,2-diacyl-sn-glycerol 3-phosphate) by esterifying an acyl-group to the sn-2 position of the glycerol backbone. Next, magnesium-dependent phosphatidate phosphatase catalyzes the conversion of phosphatidic acid into diacylglycerol. Last, the enzyme diacylglycerol O-acyltransferase synthesizes triacylglycerol from diacylglycerol and a fatty acyl-CoA.

Reactions and transport:
1. NADH + Dihydroxyacetone phosphate + Hydrogen Ion => NAD + Glycerol 3-phosphate; enzyme: Glycerol-3-phosphate dehydrogenase [NAD(+)], cytoplasmic (Gpd1l)
2. Decanoyl-CoA + Glycerol 3-phosphate => Coenzyme A + LPA(10:0/0:0); enzyme: Glycerol-3-phosphate acyltransferase 2, mitochondrial (Gpat2)
3. Transport: LPA(10:0/0:0) [Mitochondrial Outer Membrane] => LPA(10:0/0:0) [Endoplasmic Reticulum Membrane]
4. Lauroyl-CoA + LPA(10:0/0:0) => Coenzyme A + PA(10:0/12:0); enzyme: 1-acylglycerol-3-phosphate O-acyltransferase 1
5. PA(10:0/12:0) + Water => DG(10:0/12:0/0:0) + Phosphate; enzyme: Lipin 2
6. DG(10:0/12:0/0:0) + Tetradecanoyl-CoA => TG(10:0/12:0/14:0) + Coenzyme A; enzyme: Diacylglycerol O-acyltransferase (Dgat1)

Linked pathways:
Glycolysis via Dihydroxyacetone phosphate

Proteins:
Glycerol-3-phosphate dehydrogenase [NAD(+)] (Gpd1l, D3ZAP9); Glycerol-3-phosphate acyltransferase 2, mitochondrial (Gpat2, D3ZI76); 1-acylglycerol-3-phosphate O-acyltransferase 1; Lipin 2; Diacylglycerol O-acyltransferase 1 (Dgat1, Q9ERM3)

Metabolites:
Coenzyme A; DG(10:0/12:0/0:0); Decanoyl-CoA; Dihydroxyacetone phosphate; Glycerol 3-phosphate; Hydrogen Ion; LPA(10:0/0:0); Lauroyl-CoA; NAD; NADH; PA(10:0/12:0); Phosphate; TG(10:0/12:0/14:0); Tetradecanoyl-CoA; Water